Exchange and demand reactions in Roseburia intestinalis
Subsystem of . (ModelSEED/MicrobiomeNotebooks), a genome-scale metabolic model of Roseburia intestinalis. It holds 92 reactions.

Boundary reactions, extracellular, both ways: D-Mannose; Phosphate; Formate; Gly-Cys; H2; Riboflavin; Fe-enterochlin; Mg; D-Lactate; Calomide; Amylotriose; XAN; Cu2+; L-Methionine S-oxide; Sulfate; Ethanol; L-Leucine; BIOT; O2; Ala-Ala; Glycolate; Glycerol; Uracil; L-Cystine; K+; D-Glucose; Melibiose; Spermidine; GLUM; L-Alanine; L-Arginine; Fe2+; Phosphonate; fe3; Xylose; Maltose; Pyruvate; D-Alanine; Succinate; (R)-1,2-Propanediol; Pb; Cd2+; L-Isoleucine; GLCN; Sucrose; Enterobactin; Zn2+; Salicin; n-Butanol; N-Acetyl-D-glucosamine; Hg2+; L-Valine; Cl-; Acetate; Fumarate; CO2; H2S; L-Glutamate; Propionate; Ni2+; Ca2+; Galactose; Putrescine; Dulcose; H+; Cys-Gly; Ursin; Methanol; D-Methionine; H2S2O3; D-Fructose; Na+; Acetaldehyde; TRHL; H2O; Sulfite; L-Proline; Molybdate; Cbl; Vitamin B12; NH3; D-Mannitol; L-Methionine; Maltohexaose; Tetrathionate; L-methionine R-oxide; Co2+.

Boundary reactions, cytosol, leaves the system: p-Cresol; S-Adenosyl-4-methylthio-2-oxobutanoate; 5'-Deoxyadenosine; Biomass; glycogen(n-1).